Organism: Saccharomyces cerevisiae S288C
Source: YMDB

## Proteins
Probable 1-acyl-sn-glycerol-3-phosphate acyltransferase (SLC1, YDL052C, P33333); Glycerol-3-phosphate O-acyltransferase 1 (GPT1, YBL011W, P32784); Glycerol-3-phosphate O-acyltransferase 2 (GPT2, YKR067W, P36148); Lysophospholipid acyltransferase (ALE1, YOR175C, Q08548); CDP-diacylglycerol--glycerol-3-phosphate 3-phosphatidyltransferase (PGS1, YCL004W, P25578); Phosphatidate cytidylyltransferase (CDS1, YBR029C, P38221); Cardiolipin synthase (CRD1, YDL142C, Q07560); Lipase 5 (TGL5, YOR081C, Q12043); Lipase 4 (TGL4, YKR089C, P36165); Phosphatidylglycerophosphatase GEP4, mitochondrial (GEP4, YHR100C, P38812); Taz1p (N1NWI7); Cld1p (N1P9W4); Mitochondrial distribution and morphology protein 35 (MDM35, YKL053C-A, O60200); Mitochondrial distribution and morphology protein 10 (MDM10, YAL010C, P18409); Maintenance of mitochondrial morphology protein 1 (MMM1, YLL006W, P41800); Mitochondrial distribution and morphology protein 34 (MDM34, YGL219C, P53083); Phosphatidate cytidylyltransferase, mitochondrial (TAM41, YGR046W, P53230); Protein UPS1, mitochondrial (UPS1, YLR193C, Q05776); Lysophosphatidic acid:oleoyl-CoA acyltransferase 1 (LOA1, YPR139C, Q06508); Mitochondrial distribution and morphology protein 12 (MDM12, YOL009C, Q92328)

## Metabolites
Coenzyme A; Glycerol 3-phosphate; Pyrophosphate; LPA(16:0/0:0); Cytidine triphosphate; Palmityl-CoA; Dihydroxyacetone phosphate; Cytidine monophosphate; NADPH; NADP; hexadec-2-enoyl-CoA; palmitoyl-CoA; hydron; water; phosphate; PA(16:0/16:1(9Z)); CL(14:1(9Z)/14:1(9Z)/14:1(9Z)/18:0); 1-MLCL(0:0/14:1(9Z)/14:1(9Z)/18:0); 2-MLCL(14:1(9Z)/14:1(9Z)/18:0/0:0); CDP-DG(14:1(9Z)/14:1(9Z)); CDP-DG(14:1(9Z)/18:0); PA(14:1(9Z)/14:1(9Z)); PGP(16:0/16:0); PG(16:0/16:0); Glycerone phosphate

## Reactions of these enzymes among the pathway's metabolites
1. PA(14:1(9Z)/14:1(9Z)) + Hydrogen Ion + Cytidine triphosphate => Pyrophosphate + CDP-DG(14:1(9Z)/14:1(9Z)); enzyme: Phosphatidate cytidylyltransferase (CDS1), Phosphatidate cytidylyltransferase, mitochondrial (TAM41)
2. CDP-DG(14:1(9Z)/14:1(9Z)) + Glycerol 3-phosphate => PGP(16:0/16:0) + Hydrogen Ion + Cytidine monophosphate; enzyme: CDP-diacylglycerol--glycerol-3-phosphate 3-phosphatidyltransferase (PGS1)
3. PGP(16:0/16:0) + water => phosphate + PG(16:0/16:0); enzyme: Phosphatidylglycerophosphatase GEP4, mitochondrial (GEP4)
4. PG(16:0/16:0) + CDP-DG(14:1(9Z)/18:0) => Cytidine monophosphate + Hydrogen Ion + CL(14:1(9Z)/14:1(9Z)/14:1(9Z)/18:0); enzyme: Cardiolipin synthase (CRD1)
5. CL(14:1(9Z)/14:1(9Z)/14:1(9Z)/18:0) => 1-MLCL(0:0/14:1(9Z)/14:1(9Z)/18:0); enzyme: Cld1p (N1P9W4)
6. 2-MLCL(14:1(9Z)/14:1(9Z)/18:0/0:0) => CL(14:1(9Z)/14:1(9Z)/14:1(9Z)/18:0); enzyme: Taz1p (N1NWI7)

Pathway: Cardiolipin Biosynthesis CL(14:1(9Z)/14:1(9Z)/14:1(9Z)/18:0) (PW010543)